Mannan Metabolism in Dysgonomonas mossii DSM 22836
Subsystem of EMBL GEMs Dysgonomonas mossii DSM 22836, a genome-scale metabolic model of Dysgonomonas mossii DSM 22836. It holds 6 reactions and 2 genes.
The model file names no subsystems; reactions are grouped by the subsystem or pathway that their identifiers have in BiGG, VMH, KEGG or MetaCyc, so a group may be only a fragment of its pathway.

- 149 H2O + Galactomannan (n=600 repeat units mannose, alpha-1,4 man) -> 150 Galactomannan(n=4 repeat units mannose, alpha-1,4 man) in the extracellular space. Hydrolysis of galactomannan (extracellular), encoded by HMPREF9456_RS08755.
- 99 H2O + Galactomannan (n=600 repeat units mannose, alpha-1,4 man) -> 100 Galactomannan(n=6 repeat units mannose, alpha-1,4 man) in the extracellular space. Hydrolysis of galactomannan (extracellular), encoded by HMPREF9456_RS08755.
- 124 H2O + Galactomannan (n=600 repeat units mannose, alpha-1,4 man) -> 75 Galactomannan(n=4 repeat units mannose, alpha-1,4 man) + 50 Galactomannan(n=6 repeat units mannose, alpha-1,4 man) in the extracellular space. Hydrolysis of galactomannan (extracellular), encoded by HMPREF9456_RS08755.
- H2O + Mannotetraose -> D-Mannose + Mannotriose (beta-1,4) in the cytosol. Mannase, encoded by HMPREF9456_RS03755.
- H2O + Mannotriose (beta-1,4) -> D-Mannose + Mannobiose (beta-1,4) in the cytosol. Mannase, encoded by HMPREF9456_RS03755.
- H2O + Mannobiose (beta-1,4) -> 2 D-Mannose in the cytosol. Mannase, encoded by HMPREF9456_RS03755.